One subsystem of Automatically generated model for Zebrafish-Full-dko - Zebrafish-Full-dko (SimonLammmm/ad-pd-retinoid), a genome-scale metabolic model of an organism or community that the file does not name: 5 reactions.
The model file names no subsystems; reactions are grouped by the subsystem or pathway that their identifiers have in BiGG, VMH, KEGG or MetaCyc, so a group may be only a fragment of its pathway.

reaction | equation | compartment | EC | gene rule | PMID
UTP:alpha-D-glucose-1-phosphate uridylyltransferase [cytosol] | UTP + D-Glucose 1-phosphate -> Diphosphate + UDPglucose | cytoplasm | 2.7.7.9 | - | -
sucrose glucohydrolase [plasma membrane] | H2O + Sucrose -> D-glucose + D-Fructose | extracellular space | 3.2.1.20 | - | -
ATP:D-galactose 1-phosphotransferase [cytosol] | ATP + D-Galactose -> ADP + Alpha-D-Galactose 1-phosphate | cytoplasm | 2.7.1.6 | - | -
galactitol:NAD+ 1-oxidoreductase [cytosol] | NADH + H+ + D-Galactose <-> NAD+ + Galactitol | cytoplasm | 1.1.1.21 | - | -
galactitol:NADP+ 1-oxidoreductase [cytosol] | NADPH + H+ + D-Galactose <-> NADP+ + Galactitol | cytoplasm | 1.1.1.21 | - | -

Subsystem: Galactose metabolism